One subsystem of Path2Models BMID000000140812, a genome-scale metabolic model of Tsukamurella paurometabola (strain ATCC 8368 / DSM 20162 / JCM 10117 / NBRC 16120 / NCTC 13040): 22 reactions and 46 genes.
The model assigns no subsystems; reactions are grouped by the KEGG pathway of their KEGG reaction, so a group may be only a fragment of its pathway. Arrows are two-way because the pipeline did not curate directions.

reaction | equation | compartment | EC | gene rule | PMID
Acetyl-CoA:acetyl-CoA C-acetyltransferase | CoA + acetoacetyl-CoA(4-) ⇌ 2 acetyl-CoA(4-) | intracellular | 2.3.1.16, 2.3.1.9 | Tpau_0341 or Tpau_0428 or Tpau_1265 or Tpau_3820 or Tpau_3822 or Tpau_3832 or Tpau_4182 | -
3-Oxopropanoate:NAD+ oxidoreductase (decarboxylating, CoA-acetylating) | CoA + 3-oxopropanoate + NAD(+) ⇌ NADH(2-) + CO(2) + acetyl-CoA(4-) | intracellular | 1.2.1.-, 1.2.1.18, 1.2.1.27 | Tpau_0842 or Tpau_1367 or Tpau_3070 or MetaCyc_GI2W_850_MONOMER or MetaCyc_GI2W_1383_MONOMER or MetaCyc_GI2W_3104_MONOMER | -
3-Oxopropanoate:NADP+ oxidoreductase (decarboxylating, CoA-acetylating) | CO(2) + acetyl-CoA(4-) + NADPH ⇌ CoA + 3-oxopropanoate + NADP(+) | intracellular | 1.2.1.-, 1.2.1.18 | Tpau_0842 or Tpau_1367 or Tpau_3070 | -
beta-alanine:2-oxoglutarate aminotransferase | 3-oxopropanoate + L-glutamate ⇌ beta-alanine zwitterion + 2-oxoglutarate | intracellular | 2.6.1.19, 2.6.1.55 | Tpau_0447 or Tpau_0841 or Tpau_1308 or MetaCyc_GI2W_1321_MONOMER | -
L-Alanine:3-oxopropanoate aminotransferase | 3-oxopropanoate + L-alanine zwitterion ⇌ beta-alanine zwitterion + pyruvate | intracellular | 2.6.1.18 | Tpau_0447 or Tpau_0841 or Tpau_1308 | -
3-oxopropanoate:NADP+ oxidoreductase (CoA-malonylating) | H(+) + malonyl-CoA(5-) + NADPH ⇌ CoA + 3-oxopropanoate + NADP(+) | intracellular | 1.2.1.-, 1.2.1.18, 1.2.1.75 | Tpau_0842 or Tpau_1367 or Tpau_3070 | -
Acetyl-CoA:propanoate CoA-transferase | acetate + propionyl-CoA(4-) ⇌ acetyl-CoA(4-) + propionate | intracellular | 2.8.3.1 | Tpau_2996 | -
Acetyl-CoA:carbon-dioxide ligase (ADP-forming) | H(+) + malonyl-CoA(5-) + ADP + phosphate ⇌ acetyl-CoA(4-) + ATP + bicarbonate | intracellular | 6.4.1.2 | Tpau_0860 or Tpau_1031 or Tpau_3320 | -
Propanoyl-CoA:carbon-dioxide ligase (ADP-forming) | H(+) + (S)-methylmalonyl-CoA(5-) + ADP + phosphate ⇌ ATP + bicarbonate + propionyl-CoA(4-) | intracellular | 6.4.1.3 | Tpau_1043 or Tpau_2829 | -
(S)-Methylmalonate semialdehyde:NAD+ oxidoreductase (CoA-propanoylating) | CoA + NAD(+) + (S)-methylmalonate semialdehyde ⇌ NADH(2-) + CO(2) + propionyl-CoA(4-) | intracellular | 1.2.1.27 | Tpau_0842 or Tpau_1367 or Tpau_3070 | -
3-Oxopropanoate:NAD+ oxidoreductase (decarboxylating, CoA-acetylating) | H(+) + NADH(2-) + (R)-methylmalonyl-CoA(5-) ⇌ CoA + NAD(+) + (S)-methylmalonate semialdehyde | intracellular | 1.2.1.18 | Tpau_0842 or Tpau_1367 or Tpau_3070 | -
propanoyl-CoA:phosphate propanoyltransferase | CoA + propanoyl phosphate ⇌ propionyl-CoA(4-) + phosphate | intracellular | 2.3.1.8, 2.3.1.n10 | Tpau_3762 | -
Propionyladenylate:CoA propionyltransferase | H(+) + AMP + propionyl-CoA(4-) ⇌ CoA + propanoyl-AMP(1-) | intracellular | 6.2.1.1, 6.2.1.17 | Tpau_2671 or Tpau_3071 or Tpau_3916 | -
ATP:propanoate adenylyltransferase | H(+) + ATP + propionate ⇌ diphosphate(3-) + propanoyl-AMP(1-) | intracellular | 2.8.3.1, 6.2.1.1, 6.2.1.17 | Tpau_2671 or Tpau_3071 or Tpau_3916 | -
Propanoyl-CoA:(acceptor) 2,3-oxidoreductase | Electron-transferring flavoprotein + propionyl-CoA(4-) ⇌ a reduced electron-transfer flavoprotein + acryloyl-CoA(4-) | intracellular | 1.3.8.7, 1.3.99.3 | Tpau_1860 or Tpau_2682 or Tpau_2827 or Tpau_3029 or Tpau_4117 | -
3-Hydroxypropionyl-CoA hydro-lyase | H2O + acryloyl-CoA(4-) ⇌ 3-hydroxypropanoyl-CoA(4-) | intracellular | 4.2.1.116, 4.2.1.17 | Tpau_2831 or Tpau_2936 or Tpau_3363 or Tpau_3816 or Tpau_3826 or Tpau_3837 or Tpau_3941 or Tpau_4183 | -
lactoyl-CoA:propanoate CoA-transferase | (S)-lactate + propionyl-CoA(4-) ⇌ lactoyl-CoA(4-) + propionate | intracellular | 2.8.3.1 | Tpau_2996 | -
ATP:propanoate phosphotransferase | ATP + propionate ⇌ propanoyl phosphate + ADP | intracellular | 2.7.2.1, 2.7.2.15 | Tpau_3761 | -
Succinate:CoA ligase (ADP-forming) | ADP + phosphate + succinyl-CoA(5-) ⇌ CoA + succinate(2-) + ATP | intracellular | 6.2.1.4, 6.2.1.5 | Tpau_3310 or Tpau_3311 | -
Succinate:CoA ligase (GDP-forming) | H(+) + CoA + succinate(2-) + GTP ⇌ GDP(2-) + phosphate + succinyl-CoA(5-) | intracellular | 6.2.1.4 | Tpau_3310 or Tpau_3311 | -
(R)-Methylmalonyl-CoA CoA-carbonylmutase | succinyl-CoA(5-) ⇌ (R)-methylmalonyl-CoA(5-) | intracellular | 5.4.99.2 | Tpau_2104 or Tpau_2105 | -
Methylmalonyl-CoA epimerase | (R)-methylmalonyl-CoA(5-) ⇌ (S)-methylmalonyl-CoA(5-) | intracellular | 5.1.99.1 | Tpau_1264 | -

Subsystem: Propanoate metabolism